A KEGG organism pathway
Organism: Frischella perrara (Prokaryotes > Bacteria > other Gammaproteobacteria > Frischella) (part 3 of 5)
Projected from a reference pathway through KEGG orthologs, so not all of it need apply to this organism.

[Reaction sequence 38 (genes listed for only part of it)]
(2) UDP-3-O-(3-hydroxytetradecanoyl)-N-acetylglucosamine <=> UDP-3-O-(3-hydroxytetradecanoyl)-D-glucosamine. UDP-3-O-(3-hydroxytetradecanoyl)-N-acetylglucosamine + H2O <=> UDP-3-O-(3-hydroxytetradecanoyl)-D-glucosamine + Acetate (R04587, EC 3.5.1.108). Catalysed by UDP-3-O-[3-hydroxymyristoyl] N-acetylglucosamine deacetylase: FPB0191_01705.
(3) UDP-3-O-(3-hydroxytetradecanoyl)-D-glucosamine <=> UDP-2,3-bis(3-hydroxytetradecanoyl)glucosamine. UDP-3-O-(3-hydroxytetradecanoyl)-D-glucosamine + (3R)-3-Hydroxytetradecanoyl-[acyl-carrier protein] <=> UDP-2,3-bis(3-hydroxytetradecanoyl)glucosamine + Acyl-carrier protein (R04550, EC 2.3.1.191). Catalysed by UDP-3-O-[3-hydroxymyristoyl] glucosamine N-acyltransferase: FPB0191_02012.
(4) UDP-2,3-bis(3-hydroxytetradecanoyl)glucosamine <=> Lipid X. UDP-2,3-bis(3-hydroxytetradecanoyl)glucosamine + H2O <=> UMP + Lipid X (R04549, EC 3.6.1.54). Catalysed by UDP-2,3-diacylglucosamine hydrolase: FPB0191_00733.
(5) UDP-2,3-bis(3-hydroxytetradecanoyl)glucosamine + Lipid X <=> Lipid A disaccharide. UDP-2,3-bis(3-hydroxytetradecanoyl)glucosamine + Lipid X <=> UDP + Lipid A disaccharide (R04606, EC 2.4.1.182). Catalysed by lipid-A-disaccharide synthase: FPB0191_00067.
(6) Lipid A disaccharide <=> 2,3,2'3'-Tetrakis(3-hydroxytetradecanoyl)-D-glucosaminyl-1,6-beta-D-glucosamine 1,4'-bisphosphate. ATP + Lipid A disaccharide <=> ADP + 2,3,2'3'-Tetrakis(3-hydroxytetradecanoyl)-D-glucosaminyl-1,6-beta-D-glucosamine 1,4'-bisphosphate (R04657, EC 2.7.1.130). Catalysed by tetraacyldisaccharide 4'-kinase: FPB0191_00781.
(7) 2,3,2'3'-Tetrakis(3-hydroxytetradecanoyl)-D-glucosaminyl-1,6-beta-D-glucosamine 1,4'-bisphosphate <=> 3-Deoxy-D-manno-octulosonyl-lipid IV(A). 2,3,2'3'-Tetrakis(3-hydroxytetradecanoyl)-D-glucosaminyl-1,6-beta-D-glucosamine 1,4'-bisphosphate + CMP-3-deoxy-D-manno-octulosonate <=> 3-Deoxy-D-manno-octulosonyl-lipid IV(A) + CMP (R04658, EC 2.4.99.12). Catalysed by 3-deoxy-D-manno-octulosonic-acid transferase: FPB0191_01881.
(8) 3-Deoxy-D-manno-octulosonyl-lipid IV(A) <=> KDO2-lipid IVA. 3-Deoxy-D-manno-octulosonyl-lipid IV(A) + CMP-3-deoxy-D-manno-octulosonate <=> KDO2-lipid IVA + CMP (R05074, EC 2.4.99.13). Catalysed by 3-deoxy-D-manno-octulosonic-acid transferase: FPB0191_01881.
(9) KDO2-lipid IVA <=> Lauroyl-KDO2-lipid IV(A). Dodecanoyl-[acyl-carrier protein] + KDO2-lipid IVA <=> Lauroyl-KDO2-lipid IV(A) + Acyl-carrier protein (R05146, EC 2.3.1.241). Catalysed by Kdo2-lipid IVA lauroyltransferase/acyltransferase: FPB0191_00325.
(10) Lauroyl-KDO2-lipid IV(A) <=> KDO2-lipid A. Reaction R05075. No gene is listed for this step.

[Reaction sequence 39 (genes listed for only part of it)]
(1) D-Glyceraldehyde 3-phosphate + Pyruvate <=> 1-Deoxy-D-xylulose 5-phosphate. Pyruvate + D-Glyceraldehyde 3-phosphate <=> 1-Deoxy-D-xylulose 5-phosphate + CO2 (R05636, EC 2.2.1.7). Catalysed by 1-deoxy-D-xylulose-5-phosphate synthase: FPB0191_00696.
(2) 1-Deoxy-D-xylulose 5-phosphate <=> 2-C-Methyl-D-erythritol 4-phosphate. 2-C-Methyl-D-erythritol 4-phosphate + NADP+ <=> 1-Deoxy-D-xylulose 5-phosphate + NADPH + H+ (R05688, EC 1.1.1.267). Catalysed by 1-deoxy-D-xylulose-5-phosphate reductoisomerase: FPB0191_00281.
(3) 2-C-Methyl-D-erythritol 4-phosphate <=> 4-(Cytidine 5'-diphospho)-2-C-methyl-D-erythritol. 2-C-Methyl-D-erythritol 4-phosphate + CTP <=> 4-(Cytidine 5'-diphospho)-2-C-methyl-D-erythritol + Diphosphate (R05633, EC 2.7.7.60). Catalysed by 2-C-methyl-D-erythritol 4-phosphate cytidylyltransferase: FPB0191_01404.
(4) 4-(Cytidine 5'-diphospho)-2-C-methyl-D-erythritol <=> 2-Phospho-4-(cytidine 5'-diphospho)-2-C-methyl-D-erythritol. 4-(Cytidine 5'-diphospho)-2-C-methyl-D-erythritol + ATP <=> 2-Phospho-4-(cytidine 5'-diphospho)-2-C-methyl-D-erythritol + ADP (R05634, EC 2.7.1.148). Catalysed by 4-diphosphocytidyl-2-C-methyl-D-erythritol kinase: FPB0191_01086.
(5) 2-Phospho-4-(cytidine 5'-diphospho)-2-C-methyl-D-erythritol <=> 2-C-Methyl-D-erythritol 2,4-cyclodiphosphate. 2-Phospho-4-(cytidine 5'-diphospho)-2-C-methyl-D-erythritol <=> 2-C-Methyl-D-erythritol 2,4-cyclodiphosphate + CMP (R05637, EC 4.6.1.12). Catalysed by 2-C-methyl-D-erythritol 2,4-cyclodiphosphate synthase: FPB0191_01403.
(6) 2-C-Methyl-D-erythritol 2,4-cyclodiphosphate <=> 1-Hydroxy-2-methyl-2-butenyl 4-diphosphate. 2-C-Methyl-D-erythritol 2,4-cyclodiphosphate + 2 Reduced ferredoxin <=> 1-Hydroxy-2-methyl-2-butenyl 4-diphosphate + H2O + 2 Oxidized ferredoxin (R08689, EC 1.17.7.1). Catalysed by (E)-4-hydroxy-3-methylbut-2-enyl-diphosphate synthase: FPB0191_02090. Alternatively: 1-Hydroxy-2-methyl-2-butenyl 4-diphosphate + H2O + Oxidized flavodoxin <=> 2-C-Methyl-D-erythritol 2,4-cyclodiphosphate + Reduced flavodoxin (R10859, EC 1.17.7.3). Catalysed by (E)-4-hydroxy-3-methylbut-2-enyl-diphosphate synthase: FPB0191_02090.
(7) 1-Hydroxy-2-methyl-2-butenyl 4-diphosphate <=> Isopentenyl diphosphate. 1-Hydroxy-2-methyl-2-butenyl 4-diphosphate + 2 Reduced ferredoxin + 2 H+ <=> Isopentenyl diphosphate + 2 Oxidized ferredoxin + H2O (R05884, EC 1.17.7.4). Catalysed by 4-hydroxy-3-methylbut-2-en-1-yl diphosphate reductase: FPB0191_00634.
(8) Isopentenyl diphosphate <=> Dimethylallyl diphosphate. Reaction R01123. No gene is listed for this step.

[Reaction sequence 40 (genes listed for only part of it)]
(1) Chorismate <=> 4-Hydroxybenzoate. Reaction R01302. No gene is listed for this step.
(2) 4-Hydroxybenzoate + all-trans-Polyprenyl diphosphate <=> 4-Hydroxy-3-polyprenylbenzoate. all-trans-Polyprenyl diphosphate + 4-Hydroxybenzoate <=> 4-Hydroxy-3-polyprenylbenzoate + Diphosphate (R05000, EC 2.5.1.39). Catalysed by 4-hydroxybenzoate polyprenyltransferase: FPB0191_00187.
(3) 4-Hydroxy-3-polyprenylbenzoate <=> 2-Polyprenylphenol. 2-Polyprenylphenol + CO2 <=> 4-Hydroxy-3-polyprenylbenzoate (R04985, EC 4.1.1.98). Catalysed by 4-hydroxy-3-polyprenylbenzoate decarboxylase: FPB0191_02027; flavin prenyltransferase: FPB0191_00972.
(4) 2-Polyprenylphenol <=> 2-Polyprenyl-6-hydroxyphenol. 2-Polyprenylphenol + Prephenate + Acceptor <=> 2-Polyprenyl-6-hydroxyphenol + Phenylpyruvate + CO2 + Reduced acceptor (R13439, EC 1.97.1.15). Catalysed by 2-(all-trans-polyprenyl)phenol 6-hydroxylase (prephenate) UbiU: FPB0191_00137; 2-(all-trans-polyprenyl)phenol 6-hydroxylase (prephenate) UbiV: FPB0191_00136.
(5) 2-Polyprenyl-6-hydroxyphenol <=> 2-Polyprenyl-6-methoxyphenol. 2-Polyprenyl-6-hydroxyphenol + S-Adenosyl-L-methionine <=> 2-Polyprenyl-6-methoxyphenol + S-Adenosyl-L-homocysteine (R08769, EC 2.1.1.222). Catalysed by 2-polyprenyl-6-hydroxyphenyl methylase / 3-demethylubiquinone-9 3-methyltransferase: FPB0191_01593.
(6) 2-Polyprenyl-6-methoxyphenol <=> 2-Methoxy-6-all-trans-polyprenyl-1,4-benzoquinol. 2-Polyprenyl-6-methoxyphenol + Prephenate + Acceptor <=> 2-Methoxy-6-all-trans-polyprenyl-1,4-benzoquinol + Phenylpyruvate + CO2 + Reduced acceptor (R13440, EC 1.97.1.15). Catalysed by 2-(all-trans-polyprenyl)phenol 6-hydroxylase (prephenate) UbiU: FPB0191_00137; 2-(all-trans-polyprenyl)phenol 6-hydroxylase (prephenate) UbiV: FPB0191_00136.
(7) 2-Methoxy-6-all-trans-polyprenyl-1,4-benzoquinol <=> 5-Methoxy-2-methyl-3-(all-trans-polyprenyl)benzene-1,4-diol. S-Adenosyl-L-methionine + 2-Methoxy-6-all-trans-polyprenyl-1,4-benzoquinol <=> S-Adenosyl-L-homocysteine + 5-Methoxy-2-methyl-3-(all-trans-polyprenyl)benzene-1,4-diol (R09737, EC 2.1.1.201). Catalysed by demethylmenaquinone methyltransferase / 2-methoxy-6-polyprenyl-1,4-benzoquinol methylase: FPB0191_01551.
(8) 5-Methoxy-2-methyl-3-(all-trans-polyprenyl)benzene-1,4-diol <=> 3-Demethylubiquinol. 5-Methoxy-2-methyl-3-(all-trans-polyprenyl)benzene-1,4-diol + Prephenate + Acceptor <=> 3-Demethylubiquinol + Phenylpyruvate + CO2 + Reduced acceptor (R13441, EC 1.97.1.15). Catalysed by 2-(all-trans-polyprenyl)phenol 6-hydroxylase (prephenate) UbiU: FPB0191_00137; 2-(all-trans-polyprenyl)phenol 6-hydroxylase (prephenate) UbiV: FPB0191_00136.
(9) 3-Demethylubiquinol <=> Ubiquinol. S-Adenosyl-L-methionine + 3-Demethylubiquinol <=> S-Adenosyl-L-homocysteine + Ubiquinol (R12657, EC 2.1.1.64). Catalysed by 2-polyprenyl-6-hydroxyphenyl methylase / 3-demethylubiquinone-9 3-methyltransferase: FPB0191_01593.

[Reaction sequence 41 (genes listed for only part of it)]
(1) Malonyl-[acyl-carrier protein] <=> Malonyl-[acp] methyl ester. Reaction R09543. No gene is listed for this step.
(2) Malonyl-[acp] methyl ester <=> 3-Ketoglutaryl-[acp] methyl ester. Malonyl-[acp] methyl ester + Malonyl-[acyl-carrier protein] <=> 3-Ketoglutaryl-[acp] methyl ester + CO2 + Acyl-carrier protein (R10115, EC 2.3.1.179, 2.3.1.41). Catalysed by 3-oxoacyl-[acyl-carrier-protein] synthase I: FPB0191_01389, FPB0191_01928; 3-oxoacyl-[acyl-carrier-protein] synthase II: FPB0191_00239, FPB0191_01416, FPB0191_01931.
(3) 3-Ketoglutaryl-[acp] methyl ester <=> 3-Hydroxyglutaryl-[acp] methyl ester. 3-Ketoglutaryl-[acp] methyl ester + NADPH + H+ <=> 3-Hydroxyglutaryl-[acp] methyl ester + NADP+ (R10116, EC 1.1.1.100). Catalysed by 3-oxoacyl-[acyl-carrier protein] reductase: FPB0191_00237, FPB0191_01418, FPB0191_01930.
(4) 3-Hydroxyglutaryl-[acp] methyl ester <=> Enoylglutaryl-[acp] methyl ester. 3-Hydroxyglutaryl-[acp] methyl ester <=> Enoylglutaryl-[acp] methyl ester + H2O (R10117, EC 4.2.1.59). Catalysed by 3-hydroxyacyl-[acyl-carrier-protein] dehydratase: FPB0191_00069.
(5) Enoylglutaryl-[acp] methyl ester <=> Glutaryl-[acp] methyl ester. Reaction R10118. No gene is listed for this step.
(6) Glutaryl-[acp] methyl ester <=> 3-Ketopimeloyl-[acp] methyl ester. Glutaryl-[acp] methyl ester + Malonyl-[acyl-carrier protein] <=> 3-Ketopimeloyl-[acp] methyl ester + CO2 + Acyl-carrier protein (R10119, EC 2.3.1.179, 2.3.1.41). Catalysed by 3-oxoacyl-[acyl-carrier-protein] synthase I: FPB0191_01389, FPB0191_01928; 3-oxoacyl-[acyl-carrier-protein] synthase II: FPB0191_00239, FPB0191_01416, FPB0191_01931.
(7) 3-Ketopimeloyl-[acp] methyl ester <=> 3-Hydroxypimeloyl-[acp] methyl ester. 3-Ketopimeloyl-[acp] methyl ester + NADPH + H+ <=> 3-Hydroxypimeloyl-[acp] methyl ester + NADP+ (R10120, EC 1.1.1.100). Catalysed by 3-oxoacyl-[acyl-carrier protein] reductase: FPB0191_00237, FPB0191_01418, FPB0191_01930.
(8) 3-Hydroxypimeloyl-[acp] methyl ester <=> Enoylpimeloyl-[acp] methyl ester. 3-Hydroxypimeloyl-[acp] methyl ester <=> Enoylpimeloyl-[acp] methyl ester + H2O (R10121, EC 4.2.1.59). Catalysed by 3-hydroxyacyl-[acyl-carrier-protein] dehydratase: FPB0191_00069.
(9) Enoylpimeloyl-[acp] methyl ester <=> Pimeloyl-[acyl-carrier protein] methyl ester. Reaction R10122. No gene is listed for this step.
(10) Pimeloyl-[acyl-carrier protein] methyl ester <=> Pimeloyl-[acyl-carrier protein]. Reaction R09725. No gene is listed for this step.

[Reaction sequence 42 (genes listed for only part of it)]
(1) Ammonia <=> L-Glutamine. ATP + L-Glutamate + Ammonia <=> ADP + Orthophosphate + L-Glutamine (R00253, EC 6.3.1.2). Catalysed by glutamine synthetase: FPB0191_02274.
(2) L-Glutamine <=> Carbamoyl phosphate. 2 ATP + L-Glutamine + HCO3- + H2O <=> 2 ADP + Orthophosphate + L-Glutamate + Carbamoyl phosphate (R00575, EC 6.3.5.5). Catalysed by carbamoyl-phosphate synthase large subunit: FPB0191_00269; carbamoyl-phosphate synthase small subunit: FPB0191_00270.
(3) Carbamoyl phosphate <=> L-Citrulline. Reaction R01398 (FPB0191_00271), as in step 1 of reaction sequence 33.
(4) L-Citrulline <=> N-(L-Arginino)succinate. Reaction R01954 (FPB0191_01729), as in step 2 of reaction sequence 33.
(5) N-(L-Arginino)succinate <=> L-Arginine. Reaction R01086 (FPB0191_01728), as in step 3 of reaction sequence 33.
(6) L-Arginine <=> CO2 + Ammonia. Reaction R13308. No gene is listed for this step.

[Reaction sequence 43 (genes listed for only part of it)]
(1) IMP <=> Xanthosine 5'-phosphate. IMP + NAD+ + H2O <=> Xanthosine 5'-phosphate + NADH + H+ (R01130, EC 1.1.1.205). Catalysed by IMP dehydrogenase: FPB0191_00719.
(2) Xanthosine 5'-phosphate <=> GMP. ATP + Xanthosine 5'-phosphate + Ammonia <=> AMP + Diphosphate + GMP (R01230, EC 6.3.5.2). Catalysed by GMP synthase (glutamine-hydrolysing): FPB0191_01169, FPB0191_01249. Alternatively: ATP + Xanthosine 5'-phosphate + L-Glutamine + H2O <=> AMP + Diphosphate + GMP + L-Glutamate (R01231, EC 6.3.5.2). Catalysed by GMP synthase (glutamine-hydrolysing): FPB0191_01169, FPB0191_01249.
(3) GMP <=> GDP. ATP + GMP <=> ADP + GDP (R00332, EC 2.7.4.8). Catalysed by guanylate kinase: FPB0191_00442.
(4) GDP <=> GTP. Reaction R00330. No gene is listed for this step.

[Reaction sequence 44 (genes listed for only part of it)]
(1) L-Glutamine <=> Carbamoyl phosphate. Reaction R00575 (FPB0191_00269, FPB0191_00270), as in step 2 of reaction sequence 42.
(2) Carbamoyl phosphate <=> N-Carbamoyl-L-aspartate. Reaction R01397. No gene is listed for this step.
(3) N-Carbamoyl-L-aspartate <=> (S)-Dihydroorotate. Reaction R01993. No gene is listed for this step.
(4) (S)-Dihydroorotate <=> Orotate. (S)-Dihydroorotate + NAD+ <=> Orotate + H+ + NADH (R01869, EC 1.3.1.14). Catalysed by dihydroorotate dehydrogenase (NAD+) catalytic subunit: FPB0191_01205.
(5) Orotate + 5-Phospho-alpha-D-ribose 1-diphosphate <=> Orotidine 5'-phosphate. Orotidine 5'-phosphate + Diphosphate <=> Orotate + 5-Phospho-alpha-D-ribose 1-diphosphate (R01870, EC 2.4.2.10). Catalysed by orotate phosphoribosyltransferase: FPB0191_01262.
(6) Orotidine 5'-phosphate <=> UMP. Orotidine 5'-phosphate <=> UMP + CO2 (R00965, EC 4.1.1.23). Catalysed by orotidine-5'-phosphate decarboxylase: FPB0191_01529.

[Reaction sequence 45 (genes listed for only part of it)]
(1) ADP <=> dADP. dADP + Thioredoxin disulfide + H2O <=> Thioredoxin + ADP (R02017, EC 1.17.4.1). Catalysed by ribonucleoside-diphosphate reductase alpha chain: FPB0191_01819; ribonucleoside-diphosphate reductase beta chain: FPB0191_01820.
(2) dADP <=> dATP. Reaction R01137. No gene is listed for this step.
(3) New starting compound: GDP <=> dGDP. dGDP + Thioredoxin disulfide + H2O <=> GDP + Thioredoxin (R02019, EC 1.17.4.1). Catalysed by ribonucleoside-diphosphate reductase alpha chain: FPB0191_01819; ribonucleoside-diphosphate reductase beta chain: FPB0191_01820.
(4) dGDP <=> dGTP. Reaction R01857. No gene is listed for this step.
(5) New starting compound: CDP <=> dCDP. dCDP + Thioredoxin disulfide + H2O <=> Thioredoxin + CDP (R02024, EC 1.17.4.1). Catalysed by ribonucleoside-diphosphate reductase alpha chain: FPB0191_01819; ribonucleoside-diphosphate reductase beta chain: FPB0191_01820.
(6) dCDP <=> dCTP. Reaction R02326. No gene is listed for this step.
(7) New starting compound: UDP <=> dUDP. dUDP + Thioredoxin disulfide + H2O <=> Thioredoxin + UDP (R02018, EC 1.17.4.1). Catalysed by ribonucleoside-diphosphate reductase alpha chain: FPB0191_01819; ribonucleoside-diphosphate reductase beta chain: FPB0191_01820.
(8) dUDP <=> dUTP. Reaction R02331. No gene is listed for this step.

[Reaction sequence 46 (genes listed for only part of it)]
(1) UDP <=> dUDP. Reaction R02018 (FPB0191_01819, FPB0191_01820), as in step 7 of reaction sequence 45.
(2) dUDP <=> dUTP. Reaction R02331. No gene is listed for this step.
(3) dUTP <=> dUMP. dUTP + H2O <=> dUMP + Diphosphate (R02100, EC 3.6.1.23). Catalysed by dUTP diphosphatase: FPB0191_02267.
(4) dUMP <=> dTMP. dUMP + 5,10-Methylenetetrahydrofolate <=> Dihydrofolate + dTMP (R02101, EC 2.1.1.45). Catalysed by thymidylate synthase: FPB0191_00128.
(5) dTMP <=> dTDP. ATP + dTMP <=> ADP + dTDP (R02094, EC 2.7.4.9). Catalysed by dTMP kinase: FPB0191_01527.
(6) dTDP <=> dTTP. Reaction R02093. No gene is listed for this step.

[Reaction sequence 47 (genes listed for only part of it)]
(1) IMP <=> N6-(1,2-Dicarboxyethyl)-AMP. GTP + IMP + L-Aspartate <=> GDP + Orthophosphate + N6-(1,2-Dicarboxyethyl)-AMP (R01135, EC 6.3.4.4). Catalysed by adenylosuccinate synthase: FPB0191_00291.
(2) N6-(1,2-Dicarboxyethyl)-AMP <=> AMP. N6-(1,2-Dicarboxyethyl)-AMP <=> Fumarate + AMP (R01083, EC 4.3.2.2). Catalysed by adenylosuccinate lyase: FPB0191_00746.
(3) AMP <=> ADP. ATP + AMP <=> 2 ADP (R00127, EC 2.7.4.3). Catalysed by adenylate kinase: FPB0191_02096.
(4) ADP <=> ATP. Reaction R00331. No gene is listed for this step.

[Reaction sequence 48 (genes listed for only part of it)]
(1) UMP <=> UDP. ATP + UMP <=> ADP + UDP (R00158, EC 2.7.4.22). Catalysed by uridylate kinase: FPB0191_02111.
(2) UDP <=> UTP. Reaction R00156. No gene is listed for this step.
(3) UTP <=> CTP. ATP + UTP + Ammonia <=> ADP + Orthophosphate + CTP (R00571, EC 6.3.4.2). Catalysed by CTP synthase: FPB0191_00505. Alternatively: ATP + UTP + L-Glutamine + H2O <=> ADP + Orthophosphate + CTP + L-Glutamate (R00573, EC 6.3.4.2). Catalysed by CTP synthase: FPB0191_00505.
(4) CTP <=> CDP. Reaction R00570. No gene is listed for this step.

[Reaction sequence 49 (genes listed for only part of it)]
(1) L-Valine <=> 3-Methyl-2-oxobutanoic acid. Reaction R01214 (FPB0191_01698), as in step 5 of reaction sequence 4.
(2) 3-Methyl-2-oxobutanoic acid <=> 2-Dehydropantoate. 5,10-Methylenetetrahydrofolate + 3-Methyl-2-oxobutanoic acid + H2O <=> Tetrahydrofolate + 2-Dehydropantoate (R01226, EC 2.1.2.11). Catalysed by 3-methyl-2-oxobutanoate hydroxymethyltransferase: FPB0191_01817.
(3) 2-Dehydropantoate <=> (R)-Pantoate. Reaction R02472. No gene is listed for this step.
(4) New starting compound: L-Aspartate <=> beta-Alanine. Reaction R00489. No gene is listed for this step.
(5) (R)-Pantoate + beta-Alanine <=> Pantothenate. ATP + (R)-Pantoate + beta-Alanine <=> AMP + Diphosphate + Pantothenate (R02473, EC 6.3.2.1). Catalysed by pantoate--beta-alanine ligase: FPB0191_01816.

[Reaction sequence 50 (genes listed for only part of it)]
(1) Sulfate <=> Adenylyl sulfate. ATP + Sulfate <=> Diphosphate + Adenylyl sulfate (R00529, EC 2.7.7.4). Catalysed by sulfate adenylyltransferase: FPB0191_02162.
(2) Adenylyl sulfate <=> 3'-Phosphoadenylyl sulfate. Reaction R00509. No gene is listed for this step.
(3) 3'-Phosphoadenylyl sulfate <=> Sulfite. Thioredoxin + 3'-Phosphoadenylyl sulfate <=> Thioredoxin disulfide + Sulfite + Adenosine 3',5'-bisphosphate (R02021, EC 1.8.4.8). Catalysed by phosphoadenosine phosphosulfate reductase: FPB0191_02161.
(4) Sulfite <=> Hydrogen sulfide. Hydrogen sulfide + 3 NADP+ + 3 H2O <=> Sulfite + 3 NADPH + 3 H+ (R00858, EC 1.8.1.2). Catalysed by sulfite reductase (NADPH) flavoprotein alpha-component: FPB0191_02160; sulfite reductase (NADPH) hemoprotein beta-component: FPB0191_02159.

[Reaction sequence 51 (genes listed for only part of it)]
(1) Pyruvate <=> (R)-2-Methylmalate. Reaction R07399. No gene is listed for this step.
(2) (R)-2-Methylmalate <=> 2-Methylmaleate. (R)-2-Methylmalate <=> 2-Methylmaleate + H2O (R03896, EC 4.2.1.35). Catalysed by 3-isopropylmalate/(R)-2-methylmalate dehydratase large subunit: FPB0191_01533; 3-isopropylmalate/(R)-2-methylmalate dehydratase small subunit: FPB0191_01532.
(3) 2-Methylmaleate <=> D-erythro-3-Methylmalate. 2-Methylmaleate + H2O <=> D-erythro-3-Methylmalate (R03898, EC 4.2.1.35). Catalysed by 3-isopropylmalate/(R)-2-methylmalate dehydratase large subunit: FPB0191_01533; 3-isopropylmalate/(R)-2-methylmalate dehydratase small subunit: FPB0191_01532.
(4) D-erythro-3-Methylmalate <=> 2-Oxobutanoate. 2-Oxobutanoate + CO2 + NADH + H+ <=> D-erythro-3-Methylmalate + NAD+ (R00994, EC 1.1.1.85). Catalysed by 3-isopropylmalate dehydrogenase: FPB0191_01534.

[Reaction sequence 52 (genes listed for only part of it)]
(1) L-Methionine <=> S-Adenosyl-L-methionine. Orthophosphate + Diphosphate + S-Adenosyl-L-methionine <=> ATP + L-Methionine + H2O (R00177, EC 2.5.1.6). Catalysed by S-adenosylmethionine synthetase: FPB0191_02128.
(2) S-Adenosyl-L-methionine <=> S-Adenosyl-L-homocysteine. Reaction R10404. No gene is listed for this step.
(3) S-Adenosyl-L-homocysteine <=> S-Ribosyl-L-homocysteine. S-Adenosyl-L-homocysteine + H2O <=> S-Ribosyl-L-homocysteine + Adenine (R00194, EC 3.2.2.9). Catalysed by adenosylhomocysteine nucleosidase: FPB0191_01604.
(4) S-Ribosyl-L-homocysteine <=> L-Homocysteine. S-Ribosyl-L-homocysteine <=> (S)-4,5-Dihydroxypentane-2,3-dione + L-Homocysteine (R01291, EC 4.4.1.21). Catalysed by S-ribosylhomocysteine lyase: FPB0191_00842.
(5) L-Homocysteine <=> L-Cystathionine. Reaction R10305. No gene is listed for this step.
(6) L-Cystathionine <=> L-Cysteine. Reaction R01001. No gene is listed for this step.

[Reaction sequence 53 (genes listed for only part of it)]
(1) UDP-N-acetyl-alpha-D-glucosamine <=> UDP-2-acetamido-2,6-dideoxy-beta-L-arabino-hexos-4-ulose. UDP-N-acetyl-alpha-D-glucosamine <=> UDP-2-acetamido-2,6-dideoxy-beta-L-arabino-hexos-4-ulose + H2O (R09697, EC 4.2.1.115). Catalysed by UDP-N-acetylglucosamine 4,6-dehydratase: FPB0191_00881.
(2) UDP-2-acetamido-2,6-dideoxy-beta-L-arabino-hexos-4-ulose <=> UDP-4-amino-4,6-dideoxy-N-acetyl-beta-L-altrosamine. Reaction R09825. No gene is listed for this step.
(3) UDP-4-amino-4,6-dideoxy-N-acetyl-beta-L-altrosamine <=> UDP-2,4-bis(acetamido)-2,4,6-trideoxy-beta-L-altropyranose. Reaction R09842. No gene is listed for this step.
(4) UDP-2,4-bis(acetamido)-2,4,6-trideoxy-beta-L-altropyranose <=> 2,4-Bis(acetamido)-2,4,6-trideoxy-beta-L-altropyranose. UDP-2,4-bis(acetamido)-2,4,6-trideoxy-beta-L-altropyranose + H2O <=> 2,4-Bis(acetamido)-2,4,6-trideoxy-beta-L-altropyranose + UDP (R09834, EC 3.6.1.57). Catalysed by UDP-2,4-diacetamido-2,4,6-trideoxy-beta-L-altropyranose hydrolase: FPB0191_00884.
(5) 2,4-Bis(acetamido)-2,4,6-trideoxy-beta-L-altropyranose <=> Pseudaminic acid. Reaction R09841. No gene is listed for this step.
(6) Pseudaminic acid <=> CMP-pseudaminic acid. Pseudaminic acid + CTP <=> CMP-pseudaminic acid + Diphosphate (R09843, EC 2.7.7.81). Catalysed by pseudaminic acid cytidylyltransferase: FPB0191_00883.

[Reaction sequence 54 (genes listed for only part of it)]
(1) Dimethylallyl diphosphate + Isopentenyl diphosphate <=> Geranyl diphosphate. Dimethylallyl diphosphate + Isopentenyl diphosphate <=> Diphosphate + Geranyl diphosphate (R01658, EC 2.5.1.1). Catalysed by farnesyl diphosphate synthase: FPB0191_00697.
(2) Geranyl diphosphate + Isopentenyl diphosphate <=> trans,trans-Farnesyl diphosphate. Geranyl diphosphate + Isopentenyl diphosphate <=> Diphosphate + trans,trans-Farnesyl diphosphate (R02003, EC 2.5.1.10). Catalysed by farnesyl diphosphate synthase: FPB0191_00697.
(3) trans,trans-Farnesyl diphosphate + Isopentenyl diphosphate <=> Geranylgeranyl diphosphate. Reaction R02061. No gene is listed for this step.

[Reaction sequence 55 (genes listed for only part of it)]
(1) D-Ribulose 5-phosphate <=> D-Arabinose 5-phosphate. Reaction R01530. No gene is listed for this step.
(2) D-Arabinose 5-phosphate <=> 3-Deoxy-D-manno-octulosonate 8-phosphate. 3-Deoxy-D-manno-octulosonate 8-phosphate + Orthophosphate <=> Phosphoenolpyruvate + D-Arabinose 5-phosphate + H2O (R03254, EC 2.5.1.55). Catalysed by 2-dehydro-3-deoxyphosphooctonate aldolase (KDO 8-P synthase): FPB0191_01091.
(3) 3-Deoxy-D-manno-octulosonate 8-phosphate <=> 3-Deoxy-D-manno-octulosonate. Reaction R03350. No gene is listed for this step.
(4) 3-Deoxy-D-manno-octulosonate <=> CMP-3-deoxy-D-manno-octulosonate. CTP + 3-Deoxy-D-manno-octulosonate <=> Diphosphate + CMP-3-deoxy-D-manno-octulosonate (R03351, EC 2.7.7.38). Catalysed by 3-deoxy-manno-octulosonate cytidylyltransferase (CMP-KDO synthetase): FPB0191_00783.

[Reaction sequence 56 (genes listed for only part of it)]
(1) Triacylglycerol <=> 1,2-Diacyl-sn-glycerol. Triacylglycerol + H2O <=> 1,2-Diacyl-sn-glycerol + Fatty acid (R02250, EC 3.1.1.3). Catalysed by triacylglycerol lipase: FPB0191_01808, FPB0191_01809.
(2) 1,2-Diacyl-sn-glycerol <=> 1-Acylglycerol. 1,2-Diacyl-sn-glycerol + H2O <=> 1-Acylglycerol + Fatty acid (R02687, EC 3.1.1.3). Catalysed by triacylglycerol lipase: FPB0191_01808, FPB0191_01809.
(3) 1-Acylglycerol <=> Glycerol. Reaction R01351. No gene is listed for this step.

[Reaction sequence 57 (genes listed for only part of it)]
(1) alpha-D-Glucose <=> alpha-D-Glucose 6-phosphate. Reaction R01786 or R02189. No gene is listed for this step.
(2) alpha-D-Glucose 6-phosphate <=> D-Glucose 1-phosphate. D-Glucose 1-phosphate <=> alpha-D-Glucose 6-phosphate (R00959, EC 5.4.2.2). Catalysed by phosphoglucomutase: FPB0191_00422.
(3) D-Glucose 1-phosphate <=> UDP-glucose. UTP + D-Glucose 1-phosphate <=> Diphosphate + UDP-glucose (R00289, EC 2.7.7.9). Catalysed by UTP--glucose-1-phosphate uridylyltransferase: FPB0191_00473.

[Reaction sequence 58 (genes listed for only part of it)]
(1) Sedoheptulose 7-phosphate <=> D-glycero-alpha-D-manno-Heptose 7-phosphate (R09769, EC 5.3.1.28). Catalysed by D-sedoheptulose 7-phosphate isomerase: FPB0191_01865.
(2) D-glycero-alpha-D-manno-Heptose 7-phosphate <=> D-glycero-alpha-D-manno-Heptose 1,7-bisphosphate. Reaction R09770. No gene is listed for this step.
(3) D-glycero-alpha-D-manno-Heptose 1,7-bisphosphate <=> D-glycero-alpha-D-manno-Heptose 1-phosphate. D-glycero-alpha-D-manno-Heptose 1,7-bisphosphate + H2O <=> D-glycero-alpha-D-manno-Heptose 1-phosphate + Orthophosphate (R09771, EC 3.1.3.83). Catalysed by D-glycero-D-manno-heptose 1,7-bisphosphate phosphatase: FPB0191_00117.
(4) D-glycero-alpha-D-manno-Heptose 1-phosphate <=> GDP-D-glycero-alpha-D-manno-heptose. Reaction R09772. No gene is listed for this step.

[Further reactions]
* 3-Oxohexanoyl-CoA <=> Butanoyl-CoA + Acetyl-CoA. Acetyl-CoA + Butanoyl-CoA <=> CoA + 3-Oxohexanoyl-CoA (R01177, EC 2.3.1.9). Catalysed by acetyl-CoA C-acetyltransferase: FPB0191_00607, FPB0191_00683.
* Acetoacetyl-CoA <=> Acetyl-CoA. 2 Acetyl-CoA <=> CoA + Acetoacetyl-CoA (R00238, EC 2.3.1.9). Catalysed by acetyl-CoA C-acetyltransferase: FPB0191_00607, FPB0191_00683.
* 3-Oxopropanoate <=> 3-Hydroxypropanoate. 3-Hydroxypropanoate + NADP+ <=> 3-Oxopropanoate + NADPH + H+ (R09289, EC 1.1.1.-). Catalysed by 3-hydroxy acid dehydrogenase / malonic semialdehyde reductase: FPB0191_01963.
* Propenoyl-CoA <=> Propanoyl-CoA. Propanoyl-CoA + NADP+ <=> Propenoyl-CoA + NADPH + H+ (R00919, EC 1.3.1.-). Catalysed by acrylyl-CoA reductase (NADPH): FPB0191_00375.
* Succinate <=> Fumarate. Quinone + Succinate <=> Hydroquinone + Fumarate (R02164, EC 1.3.5.1). Catalysed by succinate dehydrogenase subunit C: FPB0191_01571; succinate dehydrogenase subunit D: FPB0191_01570.
* 2-Hydroxymuconate <=> gamma-Oxalocrotonate (R03966, EC 5.3.2.6). Catalysed by 4-oxalocrotonate tautomerase: FPB0191_00609, FPB0191_00843.
* Acetaldehyde <=> Acetyl-CoA. Acetaldehyde + CoA + NAD+ <=> Acetyl-CoA + NADH + H+ (R00228, EC 1.2.1.10). Catalysed by acetaldehyde dehydrogenase / alcohol dehydrogenase: FPB0191_02048.
* 2-Hydroxy-5-methyl-cis,cis-muconate <=> 2-Oxo-5-methyl-cis-muconate (R05389, EC 5.3.2.6). Catalysed by 4-oxalocrotonate tautomerase: FPB0191_00609, FPB0191_00843.
* Pyruvate <=> Oxaloacetate. ATP + Pyruvate + HCO3- <=> ADP + Orthophosphate + Oxaloacetate (R00344, EC 6.4.1.1). Catalysed by pyruvate carboxylase: FPB0191_00860.
* Succinate <=> Succinyl-CoA. ATP + Succinate + CoA <=> ADP + Orthophosphate + Succinyl-CoA (R00405, EC 6.2.1.5). Catalysed by succinyl-CoA synthetase alpha subunit: FPB0191_01506; succinyl-CoA synthetase beta subunit: FPB0191_01507.
* 2-Oxoglutarate <=> L-Glutamate. L-Glutamate + NADP+ + H2O <=> 2-Oxoglutarate + Ammonia + NADPH + H+ (R00248, EC 1.4.1.13). Catalysed by glutamate synthase (NADPH) large chain: FPB0191_01955; glutamate synthase (NADPH) small chain: FPB0191_01954.
* 5'-Methylthioadenosine <=> 5-Methylthio-D-ribose. 5'-Methylthioadenosine + H2O <=> Adenine + 5-Methylthio-D-ribose (R01401, EC 3.2.2.9). Catalysed by adenosylhomocysteine nucleosidase: FPB0191_01604.
* 5'-Methylthioadenosine <=> S-Methyl-5-thio-D-ribose 1-phosphate. 5'-Methylthioadenosine + Orthophosphate <=> Adenine + S-Methyl-5-thio-D-ribose 1-phosphate (R01402, EC 2.4.2.28). Catalysed by purine-nucleoside/S-methyl-5'-thioadenosine phosphorylase / adenosine deaminase: FPB0191_01723.
* 2-Hydroxy-3-keto-5-methylthiopentenyl-1-phosphate <=> 1,2-Dihydroxy-5-(methylthio)pent-1-en-3-one. 2-Hydroxy-3-keto-5-methylthiopentenyl-1-phosphate + H2O <=> 1,2-Dihydroxy-5-(methylthio)pent-1-en-3-one + Orthophosphate (R07394, EC 3.1.3.87). Catalysed by 2-hydroxy-3-keto-5-methylthiopentenyl-1-phosphate phosphatase: FPB0191_00534.
* 4-Methylthio-2-oxobutanoic acid <=> L-Methionine. 4-Methylthio-2-oxobutanoic acid + L-Glutamate <=> L-Methionine + 2-Oxoglutarate (R07396, EC 2.6.1.57). Catalysed by aromatic-amino-acid transaminase: FPB0191_00469.
* trans-Anhydromevalonate 5-phosphate <=> Isopentenyl phosphate. trans-Anhydromevalonate 5-phosphate <=> Isopentenyl phosphate + CO2 (R12895, EC 4.1.1.126). Catalysed by flavin prenyltransferase: FPB0191_00972.
* D-Fructose 6-phosphate <=> D-Fructose 1,6-bisphosphate. ATP + D-Fructose 6-phosphate <=> ADP + D-Fructose 1,6-bisphosphate (R00756, EC 2.7.1.11). Catalysed by 6-phosphofructokinase 1: FPB0191_00058.
* 5-Aminopentanoate <=> 5-Oxopentanoate. 5-Aminopentanoate + 2-Oxoglutarate <=> 5-Oxopentanoate + L-Glutamate (R02274, EC 2.6.1.48). Catalysed by 4-aminobutyrate aminotransferase / (S)-3-amino-2-methylpropionate transaminase / 5-aminovalerate transaminase: FPB0191_00527.
* L-Lysine <=> D-Lysine (R00460, EC 5.1.1.10). Catalysed by amino-acid racemase: FPB0191_00796.
* Hydroxypyruvate <=> D-Glycerate. D-Glycerate + NAD+ <=> Hydroxypyruvate + NADH + H+ (R01388, EC 1.1.1.29). Catalysed by glycerate dehydrogenase: FPB0191_01059.
* 2-Phosphoglycolate <=> Glycolate. 2-Phosphoglycolate + H2O <=> Glycolate + Orthophosphate (R01334, EC 3.1.3.18). Catalysed by phosphoglycolate phosphatase: FPB0191_02041.
* Glycine <=> Ammonia. Glycine + Tetrahydrofolate + NAD+ <=> 5,10-Methylenetetrahydrofolate + Ammonia + CO2 + NADH + H+ (R01221, EC 1.4.1.27). Catalysed by dihydrolipoyl dehydrogenase: FPB0191_01575.
* Uridine <=> alpha-D-Ribose 1-phosphate. Uridine + Orthophosphate <=> Uracil + alpha-D-Ribose 1-phosphate (R01876, EC 2.4.2.2). Catalysed by pyrimidine-nucleoside phosphorylase: FPB0191_01663; purine/pyrimidine-nucleoside phosphorylase: FPB0191_01973.
* Guanosine <=> alpha-D-Ribose 1-phosphate. Guanosine + Orthophosphate <=> Guanine + alpha-D-Ribose 1-phosphate (R02147, EC 2.4.2.1). Catalysed by purine-nucleoside phosphorylase: FPB0191_01598; purine-nucleoside phosphorylase: FPB0191_01689; purine-nucleoside/S-methyl-5'-thioadenosine phosphorylase / adenosine deaminase: FPB0191_01723; purine/pyrimidine-nucleoside phosphorylase: FPB0191_01973.
* Adenylyl-[sulfur-carrier protein] <=> Thiocarboxy-[sulfur-carrier protein]. [Enzyme]-S-sulfanylcysteine + Adenylyl-[sulfur-carrier protein] + Reduced acceptor <=> AMP + Thiocarboxy-[sulfur-carrier protein] + [Enzyme]-cysteine + Acceptor (R07461, EC 2.8.1.4). Catalysed by tRNA uracil 4-sulfurtransferase: FPB0191_01836.
* 4-Amino-5-hydroxymethyl-2-methylpyrimidine diphosphate + 2-(2-Carboxy-4-methylthiazol-5-yl)ethyl phosphate <=> Thiamin monophosphate. 4-Amino-5-hydroxymethyl-2-methylpyrimidine diphosphate + 2-(2-Carboxy-4-methylthiazol-5-yl)ethyl phosphate <=> Thiamin monophosphate + Diphosphate + CO2 (R10712, EC 2.5.1.3). Catalysed by thiamine-phosphate pyrophosphorylase: FPB0191_02029.
* Demethylmenaquinol <=> Menaquinol. Demethylmenaquinol + S-Adenosyl-L-methionine <=> Menaquinol + S-Adenosyl-L-homocysteine (R09736, EC 2.1.1.163). Catalysed by demethylmenaquinone methyltransferase / 2-methoxy-6-polyprenyl-1,4-benzoquinol methylase: FPB0191_01551.
* 2-Polyprenylphenol <=> 2-Polyprenyl-6-hydroxyphenol. 2-Polyprenylphenol + NADPH + H+ + Oxygen <=> 2-Polyprenyl-6-hydroxyphenol + NADP+ + H2O (R08768, EC 1.14.13.240). Catalysed by 2-polyprenylphenol 6-hydroxylase: FPB0191_02059.
* (3S)-3-Hydroxyadipyl-CoA <=> 3-Oxoadipyl-CoA. (3S)-3-Hydroxyadipyl-CoA + NAD+ <=> 3-Oxoadipyl-CoA + NADH + H+ (R06941, EC 1.1.1.157). Catalysed by 3-hydroxybutyryl-CoA dehydrogenase: FPB0191_00578.
* Coproporphyrin III <=> Fe-coproporphyrin III. Fe-coproporphyrin III + 2 H+ <=> Coproporphyrin III + Fe2+ (R11329, EC 4.99.1.9). Catalysed by protoporphyrin/coproporphyrin ferrochelatase: FPB0191_01882.
* Nicotinate D-ribonucleotide <=> Deamino-NAD+. ATP + Nicotinate D-ribonucleotide <=> Diphosphate + Deamino-NAD+ (R03005, EC 2.7.7.1, 2.7.7.18). Catalysed by nicotinate-nucleotide adenylyltransferase: FPB0191_00451; HTH-type transcriptional regulator, transcriptional repressor of NAD biosynthesis genes: FPB0191_00371, FPB0191_01552.
* Deamino-NAD+ <=> NAD+. ATP + Deamino-NAD+ + L-Glutamine + H2O <=> AMP + Diphosphate + NAD+ + L-Glutamate (R00257, EC 6.3.5.1). Catalysed by NAD+ synthase (glutamine-hydrolysing): FPB0191_00358.
* L-Leucine <=> 4-Methyl-2-oxopentanoate. L-Leucine + 2-Oxoglutarate <=> 4-Methyl-2-oxopentanoate + L-Glutamate (R01090, EC 2.6.1.42). Catalysed by branched-chain amino acid aminotransferase: FPB0191_01698.

The pathway described above: Metabolic pathways - Frischella perrara
KEGG pathway fpp01100
